SRR9205712.asm1 (Gibbons-Lab/2021_microbiome_course_data): Carbohydrate Metabolism
Organism: an organism or community that the file does not name
8 reactions and 5 genes.
The model file names no subsystems; reactions are grouped by the subsystem or pathway that their identifiers have in BiGG, VMH, KEGG or MetaCyc, so a group may be only a fragment of its pathway.

- Acetate + ATP => Acetyl adenylate + Diphosphate in the cytosol. Acetate CoA ligase AMP-forming, encoded by k141_51_275.
- Acetyl adenylate + CoA <=> Acetyl-CoA + AMP in the cytosol. Acetyl adenylate CoA ligase AMP-forming, encoded by k141_51_275.
- D-Glucose <=> Beta-D-Glucose in the cytosol. Alpha-D-Glucose 1-epimerase, no gene assigned.
- ATP + Beta-D-Glucose => ADP + Beta D glucose 6 phosphate + H+ in the cytosol. ATP D-glucose 6-phosphotransferase, encoded by k141_3_36.
- ATP + D-Gluconate => 6-Phospho-D-gluconate + ADP + H+ in the cytosol. Gluconokinase, encoded by k141_86_9.
- Alpha D-glucose <=> D-Glucose in the cytosol. Aldose 1-epimerase (EC 5.1.3.3), encoded by k141_58_74. MetaNetX MNXR137960.
- ATP + D-Glucose => ADP + D-Glucose 6-phosphate + H+ in the cytosol. Hexokinase (D-glucose:ATP), encoded by k141_3_36.
- ATP + D-Ribose => ADP + Alpha-D-Ribose 5-phosphate + H+ in the cytosol. Ribokinase reversible, encoded by k141_3_362.

Genes: k141_51_275, k141_3_36, k141_86_9, k141_58_74, k141_3_362